Transport in an organism or community that the file does not name (part 2 of 2)
Subsystem of SRR9220211.asm1 (Gibbons-Lab/2021_microbiome_course_data), a genome-scale metabolic model of an organism or community that the file does not name. It holds 208 reactions and 201 genes.
The model file names no subsystems; reactions are grouped by the subsystem or pathway that their identifiers have in BiGG, VMH, KEGG or MetaCyc, so a group may be only a fragment of its pathway.

107. Hydroquinone transport inout via proton symport
   H+ [extracellular space] + Hydroquinone [extracellular space] <=> H+ [cytosol] + Hydroquinone [cytosol]
   MetaNetX MNXR100703

108. Indoleacetaldehyde transport  extracellular
   Indole 3 acetaldehyde [cytosol] <=> Indole 3 acetaldehyde [extracellular space]
   MetaNetX MNXR100791

109. L-isoleucine transport via ABC system
   ATP [cytosol] + H2O [cytosol] + L-Isoleucine [extracellular space] => ADP [cytosol] + H+ [cytosol] + L-Isoleucine [cytosol] + Phosphate [cytosol]
   Genes: k141_2_23 or k141_2_24 or k141_333_15 or k141_555_34 or k141_555_35 or (k141_226_4 and k141_226_5 and k141_226_6 and k141_226_7)
   Rhea 29819, 29820; MetaNetX MNXR100821

110. L isoleucine reversible transport via proton symport
   H+ [extracellular space] + L-Isoleucine [extracellular space] => H+ [cytosol] + L-Isoleucine [cytosol]
   Genes: k141_321_17
   MetaNetX MNXR100822

111. Myo-Inositol transport (transport mechanism unknown - evidence from biolog data)
   Myo-Inositol [extracellular space] <=> Myo-Inositol [cytosol]

112. Inositol transport in via ABC transport
   ATP [cytosol] + H2O [cytosol] + Myo-Inositol [extracellular space] => ADP [cytosol] + H+ [cytosol] + Myo-Inositol [cytosol] + Phosphate [cytosol]
   Genes: k141_237_1 and k141_353_43
   MetaNetX MNXR100846

113. Inosine transport in via proton symport
   H+ [extracellular space] + Inosine [extracellular space] => H+ [cytosol] + Inosine [cytosol]
   Genes: k141_353_32
   Rhea 29963, 29964; MetaNetX MNXR100850

114. Potassium ABC transporter, EC 3.6.3.10, 3.6.3.12
   ATP [cytosol] + H2O [cytosol] + Potassium [extracellular space] => ADP [cytosol] + H+ [cytosol] + Potassium [cytosol] + Phosphate [cytosol]
   Genes: k141_207_102
   Rhea 16777, 16778; MetaNetX MNXR100657

115. Potassium transport via uniport (facilitated diffusion)
   Potassium [extracellular space] <=> Potassium [cytosol]
   Genes: k141_185_6 or k141_533_2
   Rhea 29463, 29464; MetaNetX MNXR100950

116. Lactose transport via ABC system (import)
   ATP [cytosol] + H2O [cytosol] + Lactose [extracellular space] => ADP [cytosol] + H+ [cytosol] + Lactose [cytosol] + Phosphate [cytosol]
   Genes: k141_207_127 or k141_207_128 or k141_458_75
   MetaNetX MNXR101024

117. Cysteate transport via ABC system
   L-Cysteate [extracellular space] + ATP [cytosol] + H2O [cytosol] => L-Cysteate [cytosol] + ADP [cytosol] + H+ [cytosol] + Phosphate [cytosol]
   Genes: k141_207_13
   MetaNetX MNXR101033

118. L-leucine transport via ABC system
   ATP [cytosol] + H2O [cytosol] + L-Leucine [extracellular space] => ADP [cytosol] + H+ [cytosol] + L-Leucine [cytosol] + Phosphate [cytosol]
   Genes: k141_2_23 or k141_2_24 or k141_333_15 or k141_555_34 or k141_555_35 or (k141_226_4 and k141_226_5 and k141_226_6 and k141_226_7)
   Rhea 29807, 29808; MetaNetX MNXR101054

119. L-leucine transport in via sodium symport
   L-Leucine [periplasm] + Sodium [periplasm] <=> L-Leucine [cytosol] + Sodium [cytosol]
   Genes: k141_321_17
   Rhea 29263, 29264; MetaNetX MNXR101056

120. L leucine reversible transport via proton symport
   H+ [extracellular space] + L-Leucine [extracellular space] => H+ [cytosol] + L-Leucine [cytosol]
   Genes: k141_321_17 or k141_97_7
   MetaNetX MNXR101055

121. Lipoate transport via proton symport
   H+ [extracellular space] + Lipoate [extracellular space] => H+ [cytosol] + Lipoate [cytosol]
   Genes: k141_405_12

122. Laminoribiose transport via ABC-transporter
   ATP [cytosol] + H2O [cytosol] + Laminaribiose [extracellular space] => ADP [cytosol] + H+ [cytosol] + Laminaribiose [cytosol] + Phosphate [cytosol]
   Genes: k141_207_20
   MetaNetX MNXR101099

123. Tripeptide transport
   ATP [cytosol] + H2O [cytosol] + Lysine-glutamine-glycine tripeptide [extracellular space] => ADP [cytosol] + H+ [cytosol] + Lysine-glutamine-glycine tripeptide [cytosol] + Phosphate [cytosol]
   Genes: k141_481_25

124. MALTHPabc
   ATP [cytosol] + H2O [cytosol] + Maltoheptaose [extracellular space] => ADP [cytosol] + H+ [cytosol] + Maltoheptaose [cytosol] + Phosphate [cytosol]
   Genes: k141_207_20 and k141_207_21 and k141_237_1
   MetaNetX MNXR101352

125. Maltohexaose transport via ABC system
   ATP [cytosol] + H2O [cytosol] + Maltohexaose [extracellular space] => ADP [cytosol] + H+ [cytosol] + Maltohexaose [cytosol] + Phosphate [cytosol]
   Genes: k141_237_1 and k141_353_43 and k141_353_44 and k141_353_45
   MetaNetX MNXR101353

126. Maltotriose transport via ABC system, EC 3.6.3
   ATP [cytosol] + H2O [cytosol] + Maltotriose [extracellular space] => ADP [cytosol] + H+ [cytosol] + Maltotriose [cytosol] + Phosphate [cytosol]
   Genes: k141_207_20 or (k141_207_20 and k141_353_45) or (k141_237_1 and k141_353_43 and k141_353_44 and k141_353_45)
   MetaNetX MNXR101358

127. Maltose transport via ABC system, EC 3.6.3.19
   ATP [cytosol] + H2O [cytosol] + Maltose [extracellular space] => ADP [cytosol] + H+ [cytosol] + Maltose [cytosol] + Phosphate [cytosol]
   Genes: k141_207_127 or k141_207_20 or k141_237_1 or (k141_207_127 and k141_353_44) or (k141_207_128 and k141_353_43) or (k141_207_20 and k141_353_45) or (k141_207_127 and k141_207_128 and k141_237_1) or (k141_207_20 and k141_207_21 and k141_237_1) or (k141_353_43 and k141_353_44 and k141_353_45)
   Rhea 22132, 22133; MetaNetX MNXR101362

128. Maltose transport via PEP:Pyr PTS
   Maltose [extracellular space] + Phosphoenolpyruvate [cytosol] => Maltose 6'-phosphate [cytosol] + Pyruvate [cytosol]
   Genes: (k141_43_49 and k141_53_4) or (k141_555_53 and k141_555_54) or (k141_458_37 and k141_53_5 and k141_555_53 and k141_555_54)
   MetaNetX MNXR101363

129. Malate HNa lactate antiporter
   2 H+ [extracellular space] + L-Lactate [cytosol] + L-Malate [extracellular space] + Sodium [cytosol] => 2 H+ [cytosol] + L-Lactate [extracellular space] + L-Malate [cytosol] + Sodium [extracellular space]
   Genes: k141_53_45
   MetaNetX MNXR101369

130. L malate reversible transport via proton symport
   H+ [extracellular space] + L-Malate [extracellular space] => H+ [cytosol] + L-Malate [cytosol]
   Genes: k141_320_68
   MetaNetX MNXR101372

131. Namalate symporter
   L-Malate [extracellular space] + Sodium [extracellular space] => L-Malate [cytosol] + Sodium [cytosol]
   Genes: k141_320_68
   MetaNetX MNXR101368

132. Mannobiose transport via ABC transporter
   ATP [cytosol] + H2O [cytosol] + Mannobiose (beta-1,4) [extracellular space] => ADP [cytosol] + H+ [cytosol] + Mannobiose (beta-1,4) [cytosol] + Phosphate [cytosol]
   Genes: k141_737_34 or (k141_458_74 and k141_737_34)
   MetaNetX MNXR101393

133. Mannotriose transport via ABC transporter
   ATP [cytosol] + H2O [cytosol] + Mannotriose (beta-1,4) [extracellular space] => ADP [cytosol] + H+ [cytosol] + Mannotriose (beta-1,4) [cytosol] + Phosphate [cytosol]
   Genes: k141_737_34
   MetaNetX MNXR101398

134. D-mannose transport via PEP:Pyr PTS
   D-Mannose [extracellular space] + Phosphoenolpyruvate [cytosol] => D-Mannose 6-phosphate [cytosol] + Pyruvate [cytosol]
   Genes: k141_405_25 or (k141_41_4 and k141_532_15) or (k141_532_15 and k141_852_5) or (k141_237_10 and k141_237_8 and k141_237_9) or (k141_237_10 and k141_237_9 and k141_286_8) or (k141_237_9 and k141_405_25 and k141_405_27) or (k141_405_25 and k141_555_53 and k141_555_54) or (k141_405_26 and k141_555_53 and k141_555_54) or (k141_405_27 and k141_555_53 and k141_555_54) or (k141_532_15 and k141_555_53 and k141_555_54) or (k141_237_10 and k141_237_9 and k141_286_7 and k141_405_24) or (k141_458_37 and k141_532_15 and k141_555_53 and k141_555_54)
   MetaNetX MNXR101401

135. Melibiose transport via ABC system (import)
   ATP [cytosol] + H2O [cytosol] + Melibiose [extracellular space] => ADP [cytosol] + H+ [cytosol] + Melibiose [cytosol] + Phosphate [cytosol]
   Genes: k141_207_20
   MetaNetX MNXR138586

136. L-Methionine S-oxide transport via ABC system
   ATP [cytosol] + H2O [cytosol] + L-Methionine Sulfoxide [extracellular space] => ADP [cytosol] + H+ [cytosol] + L-Methionine Sulfoxide [cytosol] + Phosphate [cytosol]
   Genes: (k141_43_60 and k141_43_61) or (k141_43_60 and k141_53_43)

137. L-Methionine R-oxide transport via ABC system
   ATP [cytosol] + H2O [cytosol] + L-methionine-R-sulfoxide [extracellular space] => ADP [cytosol] + H+ [cytosol] + L-methionine-R-sulfoxide [cytosol] + Phosphate [cytosol]
   Genes: (k141_43_60 and k141_43_61) or (k141_43_60 and k141_53_43)

138. L methionine R oxide transport via ABC system
   ATP [cytosol] + H2O [cytosol] + L methionine R oxide [extracellular space] => ADP [cytosol] + H+ [cytosol] + L methionine R oxide [cytosol] + Phosphate [cytosol]
   Genes: (k141_321_26 and k141_481_17 and k141_555_35) or (k141_43_59 and k141_43_60 and k141_43_61)
   MetaNetX MNXR101487

139. L methionine S oxide transport via ABC system
   ATP [cytosol] + H2O [cytosol] + L Methionine S oxide [extracellular space] => ADP [cytosol] + H+ [cytosol] + L Methionine S oxide [cytosol] + Phosphate [cytosol]
   Genes: (k141_321_26 and k141_481_17 and k141_555_35) or (k141_43_59 and k141_43_60 and k141_43_61)
   MetaNetX MNXR101482

140. L-methionine transport via ABC system
   ATP [cytosol] + H2O [cytosol] + L-Methionine [extracellular space] => ADP [cytosol] + H+ [cytosol] + L-Methionine [cytosol] + Phosphate [cytosol]
   Genes: k141_2_23 or k141_2_24 or k141_333_15 or k141_555_34 or k141_555_35 or (k141_43_60 and k141_43_61) or (k141_43_60 and k141_53_43) or (k141_43_61 and k141_53_42) or (k141_53_41 and k141_53_42) or (k141_53_42 and k141_53_43) or (k141_321_26 and k141_481_17 and k141_555_35) or (k141_43_59 and k141_43_60 and k141_43_61) or (k141_43_60 and k141_43_61 and k141_53_41) or (k141_43_60 and k141_53_41 and k141_53_43) or (k141_43_61 and k141_53_41 and k141_53_42) or (k141_53_41 and k141_53_42 and k141_53_43)
   Rhea 29779, 29780; MetaNetX MNXR101489

141. Mannitol transport via PEP:Pyr PTS
   D-Mannitol [extracellular space] + Phosphoenolpyruvate [cytosol] => D-Mannitol 1-phosphate [cytosol] + Pyruvate [cytosol]
   Genes: k141_544_2 or (k141_555_53 and k141_555_54) or (k141_544_2 and k141_555_53 and k141_555_54) or (k141_544_2 and k141_555_53 and k141_555_54 and k141_852_6)
   MetaNetX MNXR101677

142. Methanesulfonate transport via ABC system
   ATP [cytosol] + H2O [cytosol] + Methanesulfonate [extracellular space] => ADP [cytosol] + H+ [cytosol] + Methanesulfonate [cytosol] + Phosphate [cytosol]
   Genes: k141_207_13
   MetaNetX MNXR101741

143. Potassium/sodium symport system (periplasm)
   Potassium [periplasm] + Sodium [periplasm] => Potassium [cytosol] + Sodium [cytosol]
   Genes: k141_320_33

144. Sodium proton antiporter (H:NA is 2)
   2 H+ [extracellular space] + Sodium [cytosol] => 2 H+ [cytosol] + Sodium [extracellular space]
   Genes: (k141_353_60 and k141_458_28) or (k141_353_60 and k141_53_45)
   Rhea 29251, 29252; MetaNetX MNXR101915

145. Nitrite transport in via proton symport, reversible
   H+ [extracellular space] + Nitrite [extracellular space] => H+ [cytosol] + Nitrite [cytosol]
   Genes: k141_458_49
   MetaNetX MNXR101984

146. OXAt_1
   Oxalate [extracellular space] <=> Oxalate [cytosol]

147. L phenylalanine reversible transport via proton symport
   H+ [extracellular space] + L-Phenylalanine [extracellular space] => H+ [cytosol] + L-Phenylalanine [cytosol]
   Genes: k141_321_19
   Rhea 28923, 28924; MetaNetX MNXR102635

148. Phosphate transport via ABC system, EC 3.6.3.27
   ATP [cytosol] + H2O [cytosol] + Phosphate [extracellular space] => ADP [cytosol] + H+ [cytosol] + 2 Phosphate [cytosol]
   Genes: k141_728_23 or k141_728_24 or k141_728_25 or k141_728_27 or (k141_728_25 and k141_728_27) or (k141_728_24 and k141_728_25 and k141_728_27) or (k141_24_9 and k141_728_24 and k141_728_25 and k141_728_27) or (k141_728_23 and k141_728_24 and k141_728_25 and k141_728_27) or (k141_24_9 and k141_728_24 and k141_728_25 and k141_728_26 and k141_728_27)
   Rhea 24440, 24441; MetaNetX MNXR102870

149. Propanoyl phosphate transport (transport mechanism unknown - evidence from biolog data)
   Propanoyl phosphate [extracellular space] <=> Propanoyl phosphate [cytosol]

150. Diphosphate transport in via ABC system
   ATP [cytosol] + H2O [cytosol] + Diphosphate [extracellular space] => ADP [cytosol] + H+ [cytosol] + Phosphate [cytosol] + Diphosphate [cytosol]
   Genes: k141_24_9 and k141_728_24 and k141_728_25 and k141_728_26 and k141_728_27
   MetaNetX MNXR103111

151. Tripeptide Opp3 transport
   ATP [cytosol] + H2O [cytosol] + Proline-histidine-glutamine tripeptide [extracellular space] => ADP [cytosol] + H+ [cytosol] + Phosphate [cytosol] + Proline-histidine-glutamine tripeptide [cytosol]
   Genes: k141_2_31 and k141_2_33 and k141_2_34 and k141_2_35 and k141_2_36

152. L-proline transport via ABC system
   ATP [cytosol] + H2O [cytosol] + L-Proline [extracellular space] => ADP [cytosol] + H+ [cytosol] + Phosphate [cytosol] + L-Proline [cytosol]
   Genes: k141_270_8 or k141_2_23 or k141_2_24 or k141_333_15 or k141_555_34 or k141_555_35 or (k141_207_17 and k141_207_18) or (k141_207_18 and k141_268_4) or (k141_854_70 and k141_854_71)
   Rhea 29815, 29816; MetaNetX MNXR103210

153. Putrescine transport via ABC system, EC 3.6.3.31
   ATP [cytosol] + H2O [cytosol] + Putrescine [extracellular space] => ADP [cytosol] + H+ [cytosol] + Phosphate [cytosol] + Putrescine [cytosol]
   Genes: k141_20_2 or k141_237_1 or k141_382_26 or k141_837_13 or (k141_226_25 and k141_382_26 and k141_382_29) or (k141_382_26 and k141_382_28 and k141_382_29) or (k141_382_26 and k141_382_27 and k141_382_28 and k141_382_29)
   Rhea 29995, 29996; MetaNetX MNXR103338

154. Agmatine/putrescine antiporter (periplasm)
   Agmatine [periplasm] + Putrescine [cytosol] <=> Agmatine [cytosol] + Putrescine [periplasm]
   Genes: k141_321_19 or k141_78_3 or k141_93_12
   MetaNetX MNXR95553

155. Riboflavin transport in via proton symport
   H+ [extracellular space] + Riboflavin C17H20N4O6 [extracellular space] => H+ [cytosol] + Riboflavin C17H20N4O6 [cytosol]
   Genes: k141_207_90 or (k141_207_90 and k141_458_87 and k141_458_88 and k141_458_89)
   MetaNetX MNXR104030

156. L-Rhamnose transport (transport mechanism unknown - evidence from biolog data)
   L-Rhamnose [extracellular space] <=> L-Rhamnose [cytosol]

157. L-rhamnose transport (ATP-dependent)
   ATP [cytosol] + H2O [cytosol] + L-Rhamnose [extracellular space] => ADP [cytosol] + H+ [cytosol] + Phosphate [cytosol] + L-Rhamnose [cytosol]
   Genes: k141_2_34 and k141_2_36 and k141_458_78
   MetaNetX MNXR104040

158. Salicin transport via PEP:Pyr PTS
   Phosphoenolpyruvate [cytosol] + Salicin [extracellular space] => Pyruvate [cytosol] + Salicin 6-phosphate [cytosol]
   Genes: (k141_555_53 and k141_555_54) or (k141_555_53 and k141_728_54) or (k141_53_14 and k141_555_53 and k141_555_54)
   MetaNetX MNXR104266

159. SALCt
   Salicylate [extracellular space] <=> Salicylate [cytosol]

160. Tripeptide transport
   ATP [cytosol] + H2O [cytosol] + Serine-glutamine-glycine tripeptide [extracellular space] => ADP [cytosol] + H+ [cytosol] + Phosphate [cytosol] + Serine-glutamine-glycine tripeptide [cytosol]
   Genes: k141_481_25 or (k141_2_31 and k141_2_33 and k141_2_34 and k141_2_35 and k141_2_36)

161. L-serine transport via ABC system (periplasm)
   ATP [cytosol] + H2O [cytosol] + L-Serine [periplasm] => ADP [cytosol] + H+ [cytosol] + Phosphate [cytosol] + L-Serine [cytosol]
   Genes: k141_226_4 and k141_226_5 and k141_226_6 and k141_226_7
   MetaNetX MNXR104351

162. L serine reversible transport via proton symport
   H+ [extracellular space] + L-Serine [extracellular space] => H+ [cytosol] + L-Serine [cytosol]
   Genes: k141_321_19 or k141_93_12
   Rhea 28887, 28888; MetaNetX MNXR104352

163. Siderophore Mediated Iron Acquisition: Staphyloferrin A transport via ABC
   ATP [cytosol] + H2O [cytosol] + Iron bound extracellular staphyloferrin B [extracellular space] => ADP [cytosol] + Fe2+ [cytosol] + H+ [cytosol] + Phosphate [cytosol] + Staphyloferrin B [cytosol]
   Genes: k141_441_6 and k141_441_8

164. STFRNBt
   Staphyloferrin B [cytosol] => Staphyloferrin B [extracellular space]
   Genes: k141_2_17

165. Siderophore Mediated Iron Acquisition: Staphyloferrin B transport via ABC
   ATP [cytosol] + H2O [cytosol] + Iron bound extracellular staphyloferrin A [extracellular space] => ADP [cytosol] + Fe2+ [cytosol] + H+ [cytosol] + Phosphate [cytosol] + Staphyloferrin A [cytosol]
   Genes: k141_441_7 and k141_441_8 and k141_458_64

166. Siderophore Mediated Iron Acquisition: Staphyloferrin A export
   ATP [cytosol] + H2O [cytosol] + Staphyloferrin A [cytosol] => ADP [cytosol] + H+ [cytosol] + Phosphate [cytosol] + Staphyloferrin A [extracellular space]
   Genes: k141_441_6 and k141_441_8

167. Sulfate transport in via proton symport
   H+ [extracellular space] + Sulfate [extracellular space] => H+ [cytosol] + Sulfate [cytosol]
   Genes: k141_405_17
   Rhea 28574, 28575; MetaNetX MNXR104466

168. Spermidine transport via ABC system, EC 3.6.3.31
   ATP [cytosol] + H2O [cytosol] + Spermidine [extracellular space] => ADP [cytosol] + H+ [cytosol] + Phosphate [cytosol] + Spermidine [cytosol]
   Genes: k141_382_26 or k141_382_28 or (k141_226_25 and k141_382_26 and k141_382_29) or (k141_382_26 and k141_382_28 and k141_382_29) or (k141_382_26 and k141_382_27 and k141_382_28 and k141_382_29)
   Rhea 29999, 30000; MetaNetX MNXR104494

169. Sucrose ABC transporter (periplasm)
   ATP [cytosol] + H2O [cytosol] + Sucrose [periplasm] => ADP [cytosol] + H+ [cytosol] + Phosphate [cytosol] + Sucrose [cytosol]
   Genes: k141_207_20 and k141_237_1
   MetaNetX MNXR104639

170. Sucrose transport via PEP:Pyr PTS
   Phosphoenolpyruvate [cytosol] + Sucrose [extracellular space] => Pyruvate [cytosol] + Sucrose 6-phosphate [cytosol]
   Genes: k141_321_9 or (k141_555_53 and k141_555_54) or (k141_321_9 and k141_555_53 and k141_555_54) or (k141_533_8 and k141_555_53 and k141_555_54)
   MetaNetX MNXR104643

171. Sulfate transport via ABC system, EC 3.6.3.25
   ATP [cytosol] + H2O [cytosol] + Sulfate [extracellular space] => ADP [cytosol] + H+ [cytosol] + Phosphate [cytosol] + Sulfate [cytosol]
   Genes: k141_207_9 or k141_320_55 or k141_458_88 or k141_837_13 or (k141_207_65 and k141_226_25)
   Rhea 10192, 10193; MetaNetX MNXR104655

172. Sulfur diffusion
   Sulfur [extracellular space] <=> Sulfur [cytosol]
   Genes: none (spontaneous)
   MetaNetX MNXR138845

173. Taurine transport via ABC system, EC 3.6.3.36
   ATP [cytosol] + H2O [cytosol] + Taurine [extracellular space] => ADP [cytosol] + H+ [cytosol] + Phosphate [cytosol] + Taurine [cytosol]
   Genes: k141_207_13 or k141_81_8
   Rhea 14613, 14614; MetaNetX MNXR104732

174. Thymidine transport in via proton symport
   H+ [extracellular space] + Thymidine [extracellular space] => H+ [cytosol] + Thymidine [cytosol]
   Genes: k141_353_32
   Rhea 29955, 29956; MetaNetX MNXR104818

175. Thiamine transport via ABC system
   ATP [cytosol] + H2O [cytosol] + Thiamin [extracellular space] => ADP [cytosol] + H+ [cytosol] + Phosphate [cytosol] + Thiamin [cytosol]
   Genes: k141_216_8 or (k141_216_8 and k141_216_9)
   MetaNetX MNXR138862

176. L threonine reversible transport via proton symport
   H+ [extracellular space] + L-Threonine [extracellular space] => H+ [cytosol] + L-Threonine [cytosol]
   Genes: k141_321_19
   Rhea 28883, 28884; MetaNetX MNXR104850

177. Trehalose  transport via ABC system
   ATP [cytosol] + H2O [cytosol] + Trehalose [extracellular space] => ADP [cytosol] + H+ [cytosol] + Phosphate [cytosol] + Trehalose [cytosol]
   Genes: (k141_207_20 and k141_353_45) or (k141_207_20 and k141_207_21 and k141_237_1)
   MetaNetX MNXR104930

178. Trehalose transport via PEP:Pyr PTS, EC 2.7.1.69
   Phosphoenolpyruvate [cytosol] + Trehalose [extracellular space] => Pyruvate [cytosol] + Alpha,alpha'-Trehalose 6-phosphate [cytosol]
   Genes: k141_43_49 or (k141_321_9 and k141_555_53 and k141_555_54) or (k141_555_53 and k141_555_54 and k141_582_67)
   MetaNetX MNXR104931

179. L tryptophan reversible transport via proton symport
   H+ [extracellular space] + L-Tryptophan [extracellular space] => H+ [cytosol] + L-Tryptophan [cytosol]
   Genes: k141_321_19
   Rhea 28879, 28880; MetaNetX MNXR104950

180. Thiosulfate transport via ABC system, EC 3.6.3.25
   ATP [cytosol] + H2O [cytosol] + Thiosulfate [extracellular space] => ADP [cytosol] + H+ [cytosol] + Phosphate [cytosol] + Thiosulfate [cytosol]
   Genes: k141_207_9 or k141_458_88 or k141_837_13
   Rhea 29871, 29872; MetaNetX MNXR104964

181. Tetracyline/H+ Antiport
   H+ [extracellular space] + Tetracycline [cytosol] => H+ [cytosol] + Tetracycline [extracellular space]
   Genes: k141_259_2

182. L tyrosine reversible transport via proton symport
   H+ [extracellular space] + L-Tyrosine [extracellular space] => H+ [cytosol] + L-Tyrosine [cytosol]
   Genes: k141_321_19
   Rhea 28875, 28876; MetaNetX MNXR105003

183. Urate permease
   H+ [extracellular space] + Urate [extracellular space] => H+ [cytosol] + Urate [cytosol]
   Genes: k141_582_52
   MetaNetX MNXR105146

184. Uracil transport in via proton symport
   H+ [extracellular space] + Uracil [extracellular space] => H+ [cytosol] + Uracil [cytosol]
   Genes: k141_111_12 or k141_582_52
   Rhea 29239, 29240; MetaNetX MNXR105148

185. L-valine transport via ABC system
   ATP [cytosol] + H2O [cytosol] + L-Valine [extracellular space] => ADP [cytosol] + H+ [cytosol] + Phosphate [cytosol] + L-Valine [cytosol]
   Genes: k141_2_23 or k141_2_24 or k141_333_15 or k141_555_34 or k141_555_35 or (k141_226_4 and k141_226_5 and k141_226_6 and k141_226_7)
   Rhea 29803, 29804; MetaNetX MNXR105187

186. L valine reversible transport via proton symport
   H+ [extracellular space] + L-Valine [extracellular space] => H+ [cytosol] + L-Valine [cytosol]
   Genes: k141_321_17 or k141_97_7
   MetaNetX MNXR105188

187. Xanthine transport in via proton symport
   H+ [extracellular space] + Xanthine [extracellular space] => H+ [cytosol] + Xanthine [cytosol]
   Genes: k141_111_12 or k141_582_52
   Rhea 29663, 29664; MetaNetX MNXR105227

188. Xylotriose ABC transport
   ATP [cytosol] + H2O [cytosol] + Xylotriose [extracellular space] => ADP [cytosol] + H+ [cytosol] + Phosphate [cytosol] + Xylotriose [cytosol]
   Genes: k141_207_9
   MetaNetX MNXR105250

189. Oligo-xylan ABC transport
   ATP [cytosol] + H2O [cytosol] + Xylan (4 backbone units, 1 glcur side chain) [extracellular space] => ADP [cytosol] + H+ [cytosol] + Phosphate [cytosol] + Xylan (4 backbone units, 1 glcur side chain) [cytosol]
   Genes: k141_207_9 or (k141_2_35 and k141_2_36 and k141_458_75 and k141_458_76)
   MetaNetX MNXR105251

190. Xylobiose ABC transport
   ATP [cytosol] + H2O [cytosol] + Xylobiose [extracellular space] => ADP [cytosol] + H+ [cytosol] + Phosphate [cytosol] + Xylobiose [cytosol]
   Genes: k141_207_9
   MetaNetX MNXR105252

191. D-xylose transport via ABC system
   ATP [cytosol] + H2O [cytosol] + D-Xylose [extracellular space] => ADP [cytosol] + H+ [cytosol] + Phosphate [cytosol] + D-Xylose [cytosol]
   Genes: k141_207_9 or (k141_837_12 and k141_852_19) or (k141_2_35 and k141_2_36 and k141_458_75 and k141_458_76)
   Rhea 29899, 29900; MetaNetX MNXR105268

192. D-xylose transport in via proton symport
   H+ [extracellular space] + D-Xylose [extracellular space] => H+ [cytosol] + D-Xylose [cytosol]
   Genes: k141_207_128
   Rhea 28959, 28960; MetaNetX MNXR105271

193. Zinc transport via ABC system, EC 3.6.3.5
   ATP [cytosol] + H2O [cytosol] + Zinc [extracellular space] => ADP [cytosol] + H+ [cytosol] + Phosphate [cytosol] + Zinc [cytosol]
   Genes: k141_24_25 or k141_258_11 or k141_93_13 or (k141_287_17 and k141_287_18) or (k141_287_18 and k141_93_13) or (k141_93_13 and k141_93_14) or (k141_287_16 and k141_287_17 and k141_287_18)
   Rhea 29795, 29796; MetaNetX MNXR105281

194. Facilitated diffusion
   Folate [extracellular space] => Folate [cytosol]
   Genes: k141_458_87 and k141_458_88 and k141_458_89
   MetaNetX MNXR105408

195. Acetoin transport via ABC system
   R Acetoin [extracellular space] + ATP [cytosol] + H2O [cytosol] => R Acetoin [cytosol] + ADP [cytosol] + H+ [cytosol] + Phosphate [cytosol]
   Genes: k141_824_18 or (k141_207_9 and k141_304_9 and k141_824_23)
   MetaNetX MNXR95424

196. Acetoin efflux  via ABC system
   R Acetoin [cytosol] + ATP [cytosol] + H2O [cytosol] => R Acetoin [extracellular space] + ADP [cytosol] + H+ [cytosol] + Phosphate [cytosol]
   Genes: k141_207_9 and k141_304_9 and k141_824_23
   MetaNetX MNXR95425

197. Choline transport via ABC system
   ATP [cytosol] + Choline [extracellular space] + H2O [cytosol] => ADP [cytosol] + Choline [cytosol] + H+ [cytosol] + Phosphate [cytosol]
   Genes: (k141_207_17 and k141_207_18) or (k141_207_18 and k141_268_4) or (k141_268_1 and k141_268_2 and k141_268_3 and k141_268_4)
   Rhea 38715, 38716; MetaNetX MNXR96691

198. T00114b
   ATP [cytosol] + Choline [cytosol] + H2O [cytosol] => ADP [cytosol] + Choline [extracellular space] + H+ [cytosol] + Phosphate [cytosol]
   Genes: k141_207_18 and k141_268_4

199. Copper transport via ABC system, EC 3.6.3.4
   ATP [cytosol] + Copper [extracellular space] + H2O [cytosol] => ADP [cytosol] + Copper [cytosol] + H+ [cytosol] + Phosphate [cytosol]
   Genes: k141_24_20 or k141_285_14
   Rhea 10376, 10377; MetaNetX MNXR96952

200. Copper export via ATPase, EC 3.6.3.4
   ATP [cytosol] + Copper [cytosol] + H2O [cytosol] => ADP [cytosol] + Copper [extracellular space] + H+ [cytosol] + Phosphate [cytosol]
   Genes: k141_24_19 or k141_24_20 or (k141_24_19 and k141_24_20)
   Rhea 10376, 10377; MetaNetX MNXR96950

201. Fumarate reversible transport via symport
   Fumarate [extracellular space] + H+ [extracellular space] => Fumarate [cytosol] + H+ [cytosol]
   Genes: k141_226_35
   MetaNetX MNXR99713

202. FUMt3
   Fumarate [cytosol] + H+ [extracellular space] => Fumarate [extracellular space] + H+ [cytosol]
   MetaNetX MNXR99714

203. D-methionine transport via ABC system
   ATP [cytosol] + H2O [cytosol] + D-Methionine [extracellular space] => ADP [cytosol] + H+ [cytosol] + D-Methionine [cytosol] + Phosphate [cytosol]
   Genes: (k141_53_41 and k141_53_42) or (k141_321_26 and k141_481_17 and k141_555_35) or (k141_43_59 and k141_43_60 and k141_43_61) or (k141_53_41 and k141_53_42 and k141_53_43)
   Rhea 29767, 29768; MetaNetX MNXR101472

204. Methionine antiporter
   H+ [extracellular space] + D-Methionine [cytosol] => H+ [cytosol] + D-Methionine [extracellular space]
   Genes: k141_53_45

205. Molybdate transport via ABC system, EC 3.6.3.29
   ATP [cytosol] + H2O [cytosol] + Molybdate [extracellular space] => ADP [cytosol] + H+ [cytosol] + Molybdate [cytosol] + Phosphate [cytosol]
   Genes: k141_207_9 or k141_212_16 or k141_53_26 or k141_837_13
   Rhea 22020, 22021; MetaNetX MNXR101689

206. T06232b, EC 3.6.3.29
   ATP [cytosol] + H2O [cytosol] + Molybdate [cytosol] => ADP [cytosol] + H+ [cytosol] + Molybdate [extracellular space] + Phosphate [cytosol]
   Genes: k141_212_16

207. D-ribose transport via ABC system, EC 3.6.3.17
   ATP [cytosol] + H2O [cytosol] + D-Ribose [extracellular space] => ADP [cytosol] + H+ [cytosol] + Phosphate [cytosol] + D-Ribose [cytosol]
   Genes: k141_207_127 or k141_852_19 or (k141_207_127 and k141_207_128 and k141_237_1) or (k141_207_129 and k141_43_18 and k141_852_19) or (k141_207_20 and k141_207_21 and k141_237_1) or (k141_43_18 and k141_852_19 and k141_852_24)
   Rhea 29903, 29904; MetaNetX MNXR104034

208. D ribose transport out via ABC system
   ATP [cytosol] + H2O [cytosol] + D-Ribose [cytosol] => ADP [cytosol] + H+ [cytosol] + Phosphate [cytosol] + D-Ribose [extracellular space]
   Genes: k141_43_18 or k141_43_19 or (k141_207_129 and k141_43_18 and k141_852_19)
   Rhea 29903, 29904; MetaNetX MNXR104035